Chloroalkane and chloroalkene degradation in Burkholderia cepacia
Subsystem of 292.416 (emmamglass/ProbioticsAndWomensHealth), a genome-scale metabolic model of Burkholderia cepacia. It holds 10 reactions and 40 genes.
The model file names no subsystems; reactions are grouped by the subsystem or pathway that their identifiers have in BiGG, VMH, KEGG or MetaCyc, so a group may be only a fragment of its pathway.
Identifiers like bcep:APZ15_27435 are KEGG genes, often of other species, which seem to stand in for this genome's matching genes.

reaction | equation | compartment | EC | gene rule | PMID
rxn33272_c: Formaldehyde dehydrogenase | H2O + NAD + Formaldehyde <-> NADH + Formate + 2 H+ | cytosol | 1.2.1.46 | bcep:APZ15_27435 | -
rxn06926_c: Reduced Ferredoxin:Acetylene Oxidoreductase (Atp-Hydrolysing) | Ethyne + H2O + ATP + H+ + Reducedferredoxin <-> Ethylene + ADP + Phosphate + Oxidizedferredoxin | cytosol | 1.18.6.1 | sera:Ser39006_005330 or dsy:DSY0362 or mfs:MFS40622_1279 | -
rxn03669_c: cis-1,3-Dichloropropene chlorohydrolase | cis-1,3-Dichloropropene + H2O <-> H+ + Cl- + cis-3-Chloro-2-propene-1-ol | cytosol | 3.8.1.5 | capr:EQM14_03060 or mrm:A7982_13493 or dia:Dtpsy_1592 or msp:Mspyr1_33480 | -
rxn03596_c: 1,2-Dichloroethane halidohydrolase | Dutch liquid + H2O <-> 2-Chloroethanol + H+ + Cl- | cytosol | 3.8.1.5 | capr:EQM14_03060 or mrm:A7982_13493 or dia:Dtpsy_1592 or msp:Mspyr1_33480 | -
rxn03668_c: trans-1,3-Dichloropropene chlorohydrolase | trans-1,3-Dichloropropene + H2O <-> trans-3-Chloro-2-propene-1-ol + H+ + Cl- | cytosol | 3.8.1.5 | capr:EQM14_03060 or mrm:A7982_13493 or dia:Dtpsy_1592 or msp:Mspyr1_33480 | -
rxn03597_c: 2-Chloroethanol:Cytochrome C Oxidoreductase | 2-Chloroethanol + Pyrroloquinoline-quinone -> 2-Chloroethanal + PQQH2 | cytosol | 1.1.2.8 | bcep:APZ15_22225 or dge:Dgeo_1149 or pseh:XF36_14225 | -
rxn03598_c: Chloroacetaldehyde:NAD+ oxidoreductase | H2O + NAD + 2-Chloroethanal <-> Chloroacetic acid + NADH + 2 H+ | cytosol | 1.2.1.-, 1.2.1.3 | sld:T261_0279 or bcep:APZ15_27040 or atf:Ach5_49760 or bcep:APZ15_22865 or bcep:APZ15_34880 or bcep:APZ15_23675 or bcep:APZ15_33755 or bxe:Bxe_A0172 or bcep:APZ15_13655 or bcep:APZ15_17385 | -
rxn14089_c: cis-3-Chloro-2-propene-1-ol:NAD+ oxidoreductase | cis-3-Chloro-2-propene-1-ol + NAD <-> NADH + H+ + cis-3-Chloroallyl aldehyde | cytosol | 1.1.1.1 | bcep:APZ15_31450 or reh:H16_B1699 or atu:Atu1595 or rpb:RPB_1148 or bur:Bcep18194_B2077 or trb:HB776_05105 or bxe:Bxe_C1266 or bul:BW21_1944 or sca:SCA_2269 or jar:G7057_08870 or bpe:BP0777 or bcn:Bcen_1994 or bgz:XH91_13140 or bcep:APZ15_32720 or ret:RHE_CH00460 or std:SPPN_10495 or rme:Rmet_5102 | -
rxn06890_c: rxn06890 | cis-3-Chloroallyl aldehyde + H2O -> cis-3-Chloroacrylic acid + 3 H+ | cytosol | 1.2.1.3 | sld:T261_0279 or bcep:APZ15_27040 or atf:Ach5_49760 or bcep:APZ15_22865 or bcep:APZ15_34880 or bcep:APZ15_23675 or bcep:APZ15_33755 or bxe:Bxe_A0172 or bcep:APZ15_13655 or bcep:APZ15_17385 | -
rxn04074_c: ethylene oxide hydrolase | 1,2-Ethanediol -> Ethylene oxide + H2O | cytosol | 3.3.2.10 | sch:Sphch_3450 or tbh:Tbon_07320 | -

Genes: bcep:APZ15_22225, dge:Dgeo_1149, pseh:XF36_14225, sld:T261_0279, bcep:APZ15_27040, atf:Ach5_49760, bcep:APZ15_22865, bcep:APZ15_34880, bcep:APZ15_23675, bcep:APZ15_33755, bxe:Bxe_A0172, bcep:APZ15_13655, bcep:APZ15_17385, bcep:APZ15_31450, reh:H16_B1699, atu:Atu1595, rpb:RPB_1148, bur:Bcep18194_B2077, trb:HB776_05105, bxe:Bxe_C1266, bul:BW21_1944, sca:SCA_2269, jar:G7057_08870, bpe:BP0777, bcn:Bcen_1994, bgz:XH91_13140, bcep:APZ15_32720, ret:RHE_CH00460, std:SPPN_10495, rme:Rmet_5102, bcep:APZ15_27435, sera:Ser39006_005330, dsy:DSY0362, mfs:MFS40622_1279, capr:EQM14_03060, mrm:A7982_13493, dia:Dtpsy_1592, msp:Mspyr1_33480, sch:Sphch_3450, tbh:Tbon_07320